One subsystem of P3_G8 (Mvgnu/glyclact), a genome-scale metabolic model of an organism or community that the file does not name: 3 reactions and 2 genes.
The model file names no subsystems; reactions are grouped by the subsystem or pathway that their identifiers have in BiGG, VMH, KEGG or MetaCyc, so a group may be only a fragment of its pathway.

reaction | equation | compartment | EC | gene rule | PMID
Pyridoxamine-pyruvic transaminase | Pyridoxamine + Pyruvate <-> L-Alanine + Pyridoxal | cytosol | - | - | -
Pyridoxine:NADP+ 4-oxidoreductase | H+ + Nicotinamide adenine dinucleotide phosphate - reduced + Pyridoxal -> Nicotinamide adenine dinucleotide phosphate + Pyridoxine | cytosol | 1.1.1.65 | MAJGOJGM_00125 | -
Pyridoxine oxidase | O2 + Pyridoxine -> Hydrogen peroxide + Pyridoxal | cytosol | 1.1.3.12, 1.4.3.5 | MAJGOJGM_02082 | -

Subsystem: Vitamin B6 metabolism